salinosporamide A biosynthesis in an organism or community that the file does not name
Subsystem of TRUNC_100 (petemeng/metagenomics-best-practices), a genome-scale metabolic model of an organism or community that the file does not name. It holds 12 reactions and 2 genes.

reaction | equation | compartment | EC | gene rule | PMID
Adenosine:phosphate alpha-D-ribosyltransferase | Phosphate + Adenosine ⇌ Adenine + Ribose 1-phosphate | cytosol | 2.4.2.1 | TRUNC_100__k141_45374_24 | -
Deoxyadenosine:orthophosphate ribosyltransferase | Phosphate + Deoxyadenosine ⇌ Adenine + deoxyribose-1-phosphate | cytosol | 2.4.2.1 | TRUNC_100__k141_45374_24 | -
Deoxyguanosine:orthophosphate ribosyltransferase | Phosphate + Deoxyguanosine ⇌ Guanine + deoxyribose-1-phosphate | cytosol | 2.4.2.1 | TRUNC_100__k141_45374_24 | -
guanosine:phosphate alpha-D-ribosyltransferase | Phosphate + Guanosine ⇌ Ribose 1-phosphate + Guanine | cytosol | 2.4.2.1 | TRUNC_100__k141_45374_24 | -
inosine:phosphate alpha-D-ribosyltransferase | Phosphate + Inosine ⇌ Ribose 1-phosphate + HYXN | cytosol | 2.4.2.1 | TRUNC_100__k141_45374_24 | -
Deoxyinosine:orthophosphate ribosyltransferase | Phosphate + Deoxyinosine ⇌ HYXN + deoxyribose-1-phosphate | cytosol | 2.4.2.1 | TRUNC_100__k141_45374_24 | -
deoxyuridine:orthophosphate 2-deoxy-D-ribosyltransferase | Phosphate + Deoxyuridine ⇌ Uracil + deoxyribose-1-phosphate | cytosol | 2.4.2.1 | TRUNC_100__k141_45374_24 | -
purine-nucleoside:phosphate ribosyltransferase | Phosphate + Nebularine ⇌ Ribose 1-phosphate + Purine | cytosol | 2.4.2.1 | TRUNC_100__k141_45374_24 | -
Chorismate pyruvatemutase | Chorismate → Prephenate | cytosol | 5.4.99.5 | TRUNC_100__k141_55353_5 | -
N-Ribosylnicotinamide:orthophosphate ribosyltransferase | Phosphate + N-Ribosylnicotinamide → H+ + Ribose 1-phosphate + Nicotinamide | cytosol | 2.4.2.1 | TRUNC_100__k141_45374_24 | -
Nicotinate D-ribonucleoside:orthophosphate ribosyltransferase | Phosphate + Nicotinate D-ribonucleoside → H+ + Ribose 1-phosphate + Niacin | cytosol | 2.4.2.1 | TRUNC_100__k141_45374_24 | -
Xanthosine:orthophosphate ribosyltransferase | Phosphate + Xanthosine → Ribose 1-phosphate + XAN | cytosol | 2.4.2.1 | TRUNC_100__k141_45374_24 | -

Genes: TRUNC_100__k141_45374_24, TRUNC_100__k141_55353_5